Path2Models BMID000000141957: D-Glutamine and D-glutamate metabolism
Organism: Simkania negevensis (strain ATCC VR-1471 / Z)
6 reactions and 7 genes.
The model assigns no subsystems; reactions are grouped by the KEGG pathway of their KEGG reaction, so a group may be only a fragment of its pathway. Arrows are two-way because the pipeline did not curate directions.

1. UDP-N-acetylmuramoyl-L-alanine:D-glutamate ligase(ADP-forming) (MNXR5205_i), EC 6.3.2.9
   H(+) + ADP + phosphate + UDP-N-acetylmuramoyl-L-alanyl-D-glutamate(4-) <-> UDP-N-acetylmuramoyl-L-alaninate(3-) + ATP + D-glutamate  (intracellular)
   Genes: SNE_A17280 or MetaCyc_GHY3_1760_MONOMER
   KEGG R02783

2. glutamate racemase (MNXR31606_i), EC 5.1.1.3
   L-glutamate <-> D-glutamate  (intracellular)
   KEGG R00260

3. UDP-N-acetylmuramate:L-alanine ligase (ADP-forming) (MNXR55986_i), EC 6.3.2.8
   H(+) + UDP-N-acetylmuramoyl-L-alaninate(3-) + ADP + phosphate <-> ATP + L-alanine zwitterion + UDP-N-acetyl-alpha-D-muramate  (intracellular)
   Genes: SNE_A17200 or MetaCyc_GHY3_1752_MONOMER
   KEGG R03193

4. L-Glutamine amidohydrolase (MNXR32746_i), EC 1.4.1.13, 1.4.7.1, 3.5.1.2, 3.5.1.38, 4.3.3.6, 6.3.5.4, 6.3.5.5
   H2O + L-glutamine zwitterion <-> NH4(+) + L-glutamate  (intracellular)
   KEGG R00256

5. L-glutamate:NAD+ oxidoreductase (deaminating) (MNXR32818_i), EC 1.4.1.2, 1.4.1.3, 1.4.1.4
   H2O + NAD(+) + L-glutamate <-> H(+) + NADH(2-) + NH4(+) + 2-oxoglutarate  (intracellular)
   Genes: SNE_A05370 or SNE_A00840 or MetaCyc_GHY3_549_MONOMER
   KEGG R00243

6. L-Glutamate:NADP+ oxidoreductase (deaminating) (MNXR33333_i), EC 1.4.1.13, 1.4.1.2, 1.4.1.3, 1.4.1.4
   H2O + NADP(+) + L-glutamate <-> H(+) + NH4(+) + 2-oxoglutarate + NADPH  (intracellular)
   Genes: SNE_A00840 or SNE_A05370
   KEGG R00248

Genes: SNE_A05370, SNE_A00840, MetaCyc_GHY3_549_MONOMER, SNE_A17200, MetaCyc_GHY3_1752_MONOMER, SNE_A17280, MetaCyc_GHY3_1760_MONOMER